Roseibacterium-elongatum (paromita98/RECONSTRUCTION-OF-GENOME-SCALE-METABOLIC-MODEL): L-phenylalanine degradation IV (mammalian, via side chain)
Organism: Roseicyclus elongatus
15 reactions and 7 genes.

reaction | equation | compartment | EC | gene rule | PMID
L-Tryptophan:2-oxoglutarate aminotransferase | 2-Oxoglutarate + L-Tryptophan <=> L-Glutamate + Indolepyruvate | cytosol | 2.6.1.1, 2.6.1.57, 2.6.1.27 | NZ_CP004372_1_1245888_1247066 | -
L-Phenylalanine:2-oxoglutarate aminotransferase | 2-Oxoglutarate + L-Phenylalanine <=> L-Glutamate + Phenylpyruvate | cytosol | 2.6.1.1, 2.6.1.57, 2.6.1.27 | NZ_CP004372_1_1245888_1247066 | -
5-Hydroxy-L-tryptophan:2-oxoglutarate aminotransferase | 2-Oxoglutarate + 5-Hydroxy-L-tryptophan <=> L-Glutamate + 5-Hydroxyindolepyruvate | cytosol | 2.6.1.1, 2.6.1.57, 2.6.1.27 | NZ_CP004372_1_1245888_1247066 | -
Phenyllactate:NAD+ oxidoreductase | NAD + PLCT <=> H+ + NADH + Phenylpyruvate | cytosol | 1.1.1.110, 1.1.1.222 | - | -
Phenyllactate:NADP+ oxidoreductase | NADP + PLCT <=> H+ + NADPH + Phenylpyruvate | cytosol | 1.1.1.110, 1.1.1.222 | - | -
Phenylpyruvate:oxygen oxidoreductase (hydroxylating,decarboxylating) | O2 + Phenylpyruvate => CO2 + 2-Hydroxyphenylacetate | cytosol | 1.13.11.27 | NZ_CP004372_1_1929502_1930533 | -
Indolelactate:NAD+ oxidoreductase | NAD + Indolelactate <=> H+ + NADH + Indolepyruvate | cytosol | 1.1.1.110, 1.1.1.222 | - | -
Tryptamine:oxygen oxidoreductase(deaminating)(flavin-containing) | H2O + O2 + Tryptamine => H2O2 + NH3 + Indoleacetaldehyde | cytosol | 1.4.3.22 | - | -
Phenylacetaldehyde:NAD+ oxidoreductase | H2O + NAD + alpha-Tolualdehyde <=> H+ + NADH + PACT | cytosol | 1.2.1.39 | NZ_CP004372_1_1632611_1631493 or NZ_CP004372_1_2198498_2197077 or NZ_CP004372_1_3537403_3535997 or NZ_CP004372_1_561563_560139 or NZ_CP004372_1_776122_774692 | -
Phenylacetate:CoA ligase | ATP + CoA + PACT => PPi + 2 H+ + AMP + Phenylacetyl-CoA | cytosol | 6.2.1.30, 6.2.1.21 | - | -
4-hydroxyphenyllactate:NAD+ oxidoreductase | NAD + HPL <=> H+ + NADH + p-hydroxyphenylpyruvate | cytosol | 1.1.1.110, 1.1.1.222 | - | -
4-Hydroxyphenylpyruvate:oxygen oxidoreductase (hydroxylating,decarboxylating) | O2 + p-hydroxyphenylpyruvate => CO2 + Homogentisate | cytosol | 1.13.11.27 | NZ_CP004372_1_1929502_1930533 | -
(R)-3-(4-hydroxyphenyl)lactate:NAD+ 2-oxidoreductase | NAD + (R)-3-(4-Hydroxyphenyl)lactate <=> H+ + NADH + p-hydroxyphenylpyruvate | cytosol | 1.1.1.110, 1.1.1.222 | - | -
4-Hydroxyphenyllactate:NADP+ oxidoreductase | NADP + HPL <=> H+ + NADPH + p-hydroxyphenylpyruvate | cytosol | 1.1.1.110, 1.1.1.222 | - | -
(R)-3-(4-hydroxyphenyl)lactate:NADP+ 2-oxidoreductase | NADP + (R)-3-(4-Hydroxyphenyl)lactate <=> H+ + NADPH + p-hydroxyphenylpyruvate | cytosol | 1.1.1.110, 1.1.1.222 | - | -